SRR9222212.asm1 (Gibbons-Lab/2021_microbiome_course_data): Alternate Carbon and Nitrogen source, Amines and Polyamines Metabolism
Organism: an organism or community that the file does not name
9 reactions and 4 genes.
The model file names no subsystems; reactions are grouped by the subsystem or pathway that their identifiers have in BiGG, VMH, KEGG or MetaCyc, so a group may be only a fragment of its pathway.

- Betaine aldehyde + H2O + NADP+ -> Glycine betaine + 2 H+ + NADPH in the cytosol. Betaine-aldehyde dehydrogenase (EC 1.2.1.8), encoded by k141_88_15. Rhea 30067, 30068; KEGG R02566; MetaNetX MNXR96238.
- Glycine betaine + H2O + O2 -> N,N-Dimethylglycine + Formaldehyde + Hydrogen peroxide in the cytosol. Glycine betaine demethylase, encoded by k141_147_36.
- N,N-Dimethylglycine + H2O + NAD+ <-> Formaldehyde + H+ + NADH + Sarcosine in the cytosol. Dimethylglycine dehydrogenase, no gene assigned.
- O2 + Sarcosine + 5,6,7,8-Tetrahydrofolate -> Glycine + Hydrogen peroxide + 5,10-Methylenetetrahydrofolate in the cytosol. Sarcosine oxidase  tetrahydrofolate dependent, encoded by k141_188_65.
- Choline sulfate + H2O -> Choline + H+ + Sulfate in the cytosol. CHOLINE-SULFATASE-RXN (EC 3.1.6.6), encoded by k141_142_2. Rhea 20820, 20821; KEGG R01028; MetaNetX MNXR96704.
- L-Carnitine + NAD+ -> 3 dehydrocarnitine + H+ + NADH in the cytosol. Carnitine 3 dehydrogenase, no gene assigned.
- 3 dehydrocarnitine + Succinyl-CoA -> 3 dehydrocarnitine coenzyme A + Succinate in the cytosol. 3 oxoacid CoA transferase  Succinyl CoA dehydrocarnitine, no gene assigned.
- CoA + 3 dehydrocarnitine coenzyme A <-> Acetyl-CoA + Glycine betaine coenzyme A in the cytosol. Glycine betaine CoA C acetyltransferase, no gene assigned.
- Glycine betaine coenzyme A + H2O -> CoA + Glycine betaine + H+ in the cytosol. Glycine betaine CoA thioesterase, no gene assigned.